Organism: Mus musculus
Category: Metabolite Pathway / Metabolic

## Reactions among these elements
1. Dihydroxyacetone phosphate + NADH => Glycerol 3-phosphate + NAD; catalysed by Glycerol-3-phosphate dehydrogenase [NAD(+)], cytoplasmic (Gpd1)
2. Anteisoheneicosanoyl-CoA + Glycerol 3-phosphate => Coenzyme A + LysoPA(a-21:0/0:0); catalysed by Glycerol-3-phosphate acyltransferase (Gpam)
3. LysoPA(a-21:0/0:0) + Isododecanoyl-CoA => Coenzyme A + PA(a-21:0/i-12:0); catalysed by 1-Acyl-sn-glycerol-3-phosphate acyltransferase (Agpat2)
4. PA(a-21:0/i-12:0) + Water => DG(a-21:0/i-12:0/0:0) + Phosphate; catalysed by Phosphatidate phosphatase (Lpin1)
5. DG(a-21:0/i-12:0/0:0) + Stearoyl-CoA => TG(a-21:0/i-12:0/18:0) + Coenzyme A; catalysed by Diacylglycerol O-acyltransferase

## Proteins
Glycerol-3-phosphate dehydrogenase [NAD(+)], cytoplasmic (Gpd1, P13707)

## Metabolites
Anteisoheneicosanoyl-CoA; Coenzyme A; DG(a-21:0/i-12:0/0:0); Dihydroxyacetone phosphate; Glycerol 3-phosphate; Hydrogen Ion; Isododecanoyl-CoA; LysoPA(a-21:0/0:0); NAD; NADH; PA(a-21:0/i-12:0); Phosphate; Stearoyl-CoA; TG(a-21:0/i-12:0/18:0); Water

## Description
A triglyceride (TG, triacylglycerol, TAG, or triacylglyceride) is an ester derived from glycerol and three fatty acids. Triglycerides are the main constituents of body fat in humans and other animals, as well as vegetable fat. They are also present in the blood to enable the bidirectional transference of adipose fat and blood glucose from the liver, and are a major component of human skin oils. (Wikipedia) De novo biosynthesis of triglycerides is also known as the phosphatidic acid pathway, and it is mainly associated with the liver and adipose tissue. All membrane-localized enzymes are coloured dark green in the image. First, dihydroxyacetone phosphate (or glycerone phosphate) from glycolysis is used by the cytosolic enzyme glycerol-3-phosphate dehydrogenase [NAD(+)] to synthesize sn-glycerol 3-phosphate. Second, the mitochondrial outer membrane enzyme glycerol-3-phosphate acyltransferase esterifies an acyl-group to the sn-1 position of sn-glycerol 3-phosphate to form 1-acyl-sn-glycerol 3-phosphate (lysophosphatidic acid or LPA). The next three steps are localized to the endoplasmic reticulum membrane. The enzyme 1-acyl-sn-glycerol-3-phosphate acyltransferase converts LPA into phosphatidic acid (1,2-diacyl-sn-glycerol 3-phosphate) by esterifying an acyl-group to the sn-2 position of the glycerol backbone. Next, magnesium-dependent phosphatidate phosphatase catalyzes the conversion of phosphatidic acid into diacylglycerol. Last, the enzyme diacylglycerol O-acyltransferase synthesizes triacylglycerol from diacylglycerol and a fatty acyl-CoA.

## References
PMID 3027100, PMID 3755721, PMID 3015943, PMID 1721057, PMID 16682971, PMID 16141072, PMID 9299423, PMID 14656967, PMID 15367102, PMID 11792863, PMID 11138012, PMID 9789033

Pathway: De Novo Triacylglycerol Biosynthesis TG(a-21:0/i-12:0/18:0) (SMP0146461)